Cardiolipin Biosynthesis CL(10:0/19:0/i-19:0/i-24:0) (SMP0600801)

Organism: Rattus norvegicus
Category: Metabolite Pathway / Metabolic
Propagated by homology from SMP0178940

Description:
Cardiolipin (CL) is an important component of the inner mitochondrial membrane where it constitutes about 20% of the total lipid composition. It is essential for the optimal function of numerous enzymes that are involved in mitochondrial energy metabolism (Wikipedia). Cardiolipin biosynthesis occurs mainly in the mitochondria, but there also exists an alternative synthesis route for CDP-diacylglycerol that takes place in the endoplasmic reticulum. This second route may supplement this pathway. All membrane-localized enzymes are coloured dark green in the image. First, dihydroxyacetone phosphate (or glycerone phosphate) from glycolysis is used by the cytosolic enzyme glycerol-3-phosphate dehydrogenase [NAD(+)] to synthesize sn-glycerol 3-phosphate. Second, the mitochondrial outer membrane enzyme glycerol-3-phosphate acyltransferase esterifies an acyl-group to the sn-1 position of sn-glycerol 3-phosphate to form 1-acyl-sn-glycerol 3-phosphate (lysophosphatidic acid or LPA). Third, the enzyme 1-acyl-sn-glycerol-3-phosphate acyltransferase converts LPA into phosphatidic acid (PA or 1,2-diacyl-sn-glycerol 3-phosphate) by esterifying an acyl-group to the sn-2 position of the glycerol backbone. PA is then transferred to the inner mitochondrial membrane to continue cardiolipin synthesis. Fourth, magnesium-dependent phosphatidate cytidylyltransferase catalyzes the conversion of PA into CDP-diacylglycerol. Fifth, CDP-diacylglycerol--glycerol-3-phosphate 3-phosphatidyltransferase synthesizes phosphatidylglycerophosphate (PGP). Sixth, phosphatidylglycerophosphatase and protein-tyrosine phosphatase dephosphorylates PGP to form phosphatidylglycerol (PG). Last, cardiolipin synthase catalyzes the synthesis of cardiolipin by transferring a phosphatidyl group from a second CDP-diacylglycerol to PG. It requires a divalent metal cation cofactor.

References:
PMID 15057822, PMID 22673903, PMID 15489334, PMID 15632090